tarmodelspmobe (hongzhonglu/AlphaGEM): Valine, leucine and isoleucine metabolism
Organism: an organism or community that the file does not name
22 reactions and 10 genes.

reaction | equation | compartment | EC | gene rule | PMID
2-aceto-2-hydroxybutanoate synthase | 2-oxobutanoate + H+ + pyruvate => (S)-2-acetyl-2-hydroxybutanoate + carbon dioxide | mitochondrion | 2.2.1.6 | (O60086 and P36620) or P36620 | 8972574
ketol-acid reductoisomerase (2-aceto-2-hydroxybutanoate) | (S)-2-acetyl-2-hydroxybutanoate + H+ + NADPH => (2R,3R)-2,3-dihydroxy-3-methylpentanoate + NADP(+) | mitochondrion | 1.1.1.86 | P78827 | 3027658
dihydroxy-acid dehydratase (2,3-dihydroxy-3-methylpentanoate) | (2R,3R)-2,3-dihydroxy-3-methylpentanoate => (S)-3-methyl-2-oxopentanoate + H2O | mitochondrion | 4.2.1.9 | Q10318 | 14576278
isoleucine transaminase | 2-oxoglutarate + L-isoleucine <=> (S)-3-methyl-2-oxopentanoate + L-glutamate | mitochondrion | 2.6.1.42 | O14370 | 8798704
leucine transaminase | 2-oxoglutarate + L-leucine <=> 4-methyl-2-oxopentanoate + L-glutamate | mitochondrion | 2.6.1.42 | O14370 | 8798704
valine transaminase, mitochondiral | 2-oxoglutarate + L-valine <=> 3-methyl-2-oxobutanoate + L-glutamate | mitochondrion | 2.6.1.42 | O14370 | 9748245
2-isopropylmalate synthase | 3-methyl-2-oxobutanoate + acetyl-CoA + H2O => 2-isopropylmalate + coenzyme A + H+ | mitochondrion | 2.3.3.13 | O59736 | 6090272
2-oxo-4-methyl-3-carboxypentanoate decarboxylation | (2S)-2-isopropyl-3-oxosuccinate + H+ => 4-methyl-2-oxopentanoate + carbon dioxide | mitochondrion | 2.6.1.42 | O14370 | -
3-isopropylmalate dehydratase | (2R,3S)-3-isopropylmalate <=> 2-isopropylmaleic acid + H2O | cytosol | 4.2.1.33 | O14289 | 3071717
2-isopropylmalate hydratase | 2-isopropylmaleic acid + H2O <=> 2-isopropylmalate | cytosol | 4.2.1.33 | O14289 | 3071717
3-isopropylmalate dehydrogenase | (2R,3S)-3-isopropylmalate + NAD => (2S)-2-isopropyl-3-oxosuccinate + H+ + NADH | cytosol | 1.1.1.85 | P18869 | 6297759
2-oxo-4-methyl-3-carboxypentanoate decarboxylation | (2S)-2-isopropyl-3-oxosuccinate + H+ => 4-methyl-2-oxopentanoate + carbon dioxide | cytosol | 2.6.1.42 | O14370 | -
leucine transaminase | 2-oxoglutarate + L-leucine <=> 4-methyl-2-oxopentanoate + L-glutamate | cytosol | 2.6.1.42 | O14370 | 9748245
isoleucine transaminase | 2-oxoglutarate + L-isoleucine <=> (S)-3-methyl-2-oxopentanoate + L-glutamate | cytosol | 2.6.1.42 | O14370 | 8798704
valine transaminase | 2-oxoglutarate + L-valine <=> 3-methyl-2-oxobutanoate + L-glutamate | cytosol | 2.6.1.42 | O14370 | 9748245
2-isopropylmalate synthase | 3-methyl-2-oxobutanoate + acetyl-CoA + H2O => 2-isopropylmalate + coenzyme A + H+ | cytosol | 2.3.3.13 | O59736 | 6090272
acetolactate synthase | H+ + 2 pyruvate => 2-acetyllactic acid + carbon dioxide | mitochondrion | 2.2.1.6 | (O60086 and P36620) or P36620 | 8972574
acetohydroxy acid isomeroreductase | 2-acetyllactic acid + H+ + NADPH => (R)-2,3-dihydroxy-3-methylbutanoate + NADP(+) | mitochondrion | 1.1.1.86 | P78827 | 8972574
dihydroxy-acid dehydratase (2,3-dihydroxy-3-methylbutanoate) | (R)-2,3-dihydroxy-3-methylbutanoate => 3-methyl-2-oxobutanoate + H2O | mitochondrion | 4.2.1.9 | Q10318 | 14576278
3-Hydroxy-2-methylpropanoyl-CoA hydrolase | H2O + 3-hydroxy-2-methylpropanoyl-CoA => coenzyme A + H+ + 3-hydroxy-2-methylpropanoate | mitochondrion | 3.1.2.4 | O74802 | -
(S)-Methylmalonate semialdehyde:NAD+ oxidoreductase | H2O + NAD + (S)-Methylmalonate semialdehyde <=> 2 H+ + NADH + Methylmalonate | cytosol | 1.2.1.3 | Q9P7K9 | -
(2R,3S)-3-methylmalate:NAD+ oxidoreductase | NAD + (2R,3S)-3-methylmalate => 2-oxobutanoate + carbon dioxide + NADH | cytosol | 1.1.1.-, 1.1.1.85 | - | -